EMBL GEMs Corynebacterium aurimucosum 1237 CAUR: TCA cycle
Organism: Corynebacterium aurimucosum 1237 CAUR
3 reactions and 3 genes.
The model file names no subsystems; reactions are grouped by the subsystem or pathway that their identifiers have in BiGG, VMH, KEGG or MetaCyc, so a group may be only a fragment of its pathway.

- ATP + Bicarbonate + Pyruvate -> ADP + H+ + Oxaloacetate + Phosphate in the cytosol. Pyruvate carboxylase (EC 6.4.1.1), encoded by WP_049359602.1 or WP_049361241.1.
- NAD+ + Dihydrolipoamide -> H+ + NADH + Lipoamide in the cytosol. Pyruvate dehydrogenase (dihydrolipoamide dehydrogenase) reversible (EC 1.8.1.4), encoded by WP_005327177.1.
- 2-Oxoglutarate + H+ + Lipoamide <-> CO2 + S Succinyldihydrolipoamide in the cytosol. Oxoglutarate dehydrogenase (lipoamide) (EC 1.2.4.2), no gene assigned.

Genes: WP_049359602.1, WP_049361241.1, WP_005327177.1